Path2Models BMID000000142104: Selenocompound metabolism
Organism: Nonlabens dokdonensis (strain DSM 17205 / KCTC 12402 / DSW-6)
9 reactions and 12 genes.
The model assigns no subsystems; reactions are grouped by the KEGG pathway of their KEGG reaction, so a group may be only a fragment of its pathway. Arrows are two-way because the pipeline did not curate directions.

1. Hydrogen selenide:NADP+ oxidoreductase (MNXR15372_i), EC 1.8.1.2, 1.8.1.9
   2 H(+) + 3 H2O + 3 NADP(+) + hydrogen selenide ⇌ 5 H(+) + selenous acid + 3 NADPH  (intracellular)
   Genes: DDD_0011 or DDD_1814 or DDD_1843 or DDD_2233

2. L-selenocysteine selenide-lyase (L-alanine-forming) (MNXR57189_i), EC 4.4.1.16
   H(+) + L-alanine zwitterion + an oxidized electron acceptor + hydrogen selenide ⇌ AH2 + L-selenocysteine zwitterion  (intracellular)
   Genes: DDD_1317

3. ATP:selenate adenylyltransferase (MNXR55908_i), EC 2.7.7.4
   2 H(+) + selenic acid + ATP ⇌ 2 H(+) + diphosphate(3-) + adenosine 5'-phosphoselenate  (intracellular)
   Genes: DDD_2264

4. Selenomethionine:tRNAMet ligase (AMP-forming) (MNXR59708_i), EC 6.1.1.10
   diphosphate(3-) + AMP + Sem-tRNA(Met) ⇌ L-selenomethionine + ATP + tRNA(Met)  (intracellular)
   Genes: DDD_1757

5. Selenomethionine methanethiol-lyase (deaminating) (MNXR59707_i), EC 4.4.1.1, 4.4.1.11
   NH4(+) + 2-oxobutanoate + methylselenol ⇌ L-selenomethionine + H2O  (intracellular)
   Genes: DDD_1693

6. 5-methyltetrahydropteroyltri-L-glutamate:L-selenohomocysteine Se-methyltransferase (MNXR61122_i), EC 2.1.1.13, 2.1.1.14
   5 H(+) + L-selenomethionine + tetrahydropteroyltri-L-glutamate(4-) ⇌ 5 H(+) + selenohomocysteine + 5-methyltetrahydropteroyltri-L-glutamate(4-)  (intracellular)
   Genes: DDD_1817 or DDD_1818

7. Selenocystathionine L-homocysteine-lyase (deaminating) (MNXR15847_i), EC 4.4.1.8
   2 H(+) + NH4(+) + pyruvate + selenohomocysteine ⇌ 2 H(+) + L-selenocystathionine + H2O  (intracellular)
   Genes: DDD_0134 or DDD_1129

8. Se-methyl-L-selenocysteine methaneselenol-lyase (deaminating; pyruvate-forming) (MNXR61123_i), EC 4.4.1.16
   H2O + Se-methyl-L-selenocysteine zwitterion ⇌ NH4(+) + pyruvate + methylselenol  (intracellular)
   Genes: DDD_1317

9. methaneselenol:NADP+ oxidoreductase (MNXR61128_i), EC 1.8.1.9
   2 H2O + 2 NADP(+) + methylselenol ⇌ 2 H(+) + Methylselenic acid + 2 NADPH  (intracellular)
   Genes: DDD_0011 or DDD_1814 or DDD_1843 or DDD_2233

Genes: DDD_0011, DDD_1814, DDD_1843, DDD_2233, DDD_1693, DDD_1757, DDD_1317, DDD_2264, DDD_0134, DDD_1129, DDD_1817, DDD_1818